Sulfur cycle - Paragemmobacter aquarius
KEGG pathway geh01320
Organism: Paragemmobacter aquarius (Prokaryotes > Bacteria > Alphaproteobacteria > Paragemmobacter)
The steps and any description are KEGG's general ones. This genome's genes are matched to them by orthology.
Class: Pathway map

Assimilatory sulfate reduction, sulfate => H2S (module M00176, partly present)
1. Sulfate => Adenylyl sulfate. ATP + Sulfate <=> Diphosphate + Adenylyl sulfate (R00529, EC 2.7.7.4). Catalysed by sulfate adenylyltransferase: HYN69_15840.
2. Adenylyl sulfate => 3'-Phosphoadenylyl sulfate. Reaction R00509. No gene is listed for this step.
3. 3'-Phosphoadenylyl sulfate => Sulfite. Thioredoxin + 3'-Phosphoadenylyl sulfate <=> Thioredoxin disulfide + Sulfite + Adenosine 3',5'-bisphosphate (R02021, EC 1.8.4.8). Catalysed by phosphoadenosine phosphosulfate reductase: HYN69_09575.
4. Sulfite => Hydrogen sulfide. Hydrogen sulfide + 3 NADP+ + 3 H2O <=> Sulfite + 3 NADPH + 3 H+ (R00858, EC 1.8.1.2). Catalysed by sulfite reductase (NADPH) flavoprotein alpha-component: HYN69_10280; sulfite reductase (NADPH) hemoprotein beta-component: HYN69_09570.

Further reactions
- Hydrogen sulfide => L-Cysteine. O-Acetyl-L-serine + Hydrogen sulfide <=> L-Cysteine + Acetate (R00897, EC 2.5.1.47). Catalysed by cysteine synthase: HYN69_06585.

Modules complete in this genome
- Cysteine biosynthesis, serine => cysteine (M00021)
